One subsystem of KBase model GCF_000730385.1, a genome-scale metabolic model of Alteromonas australica: 24 reactions and 23 genes.
The model file names no subsystems; reactions are grouped by the subsystem or pathway that their identifiers have in BiGG, VMH, KEGG or MetaCyc, so a group may be only a fragment of its pathway.

1. (2S,3S)-3-hydroxy-2-methylbutanoyl-CoA:NAD+ oxidoreductase, EC 1.1.1.178, 1.1.1.35
   NAD + 2-methyl-3-hydroxy-butyryl-CoA <-> NADH + H+ + 2-Methylacetoacetyl-CoA  (cytosol)
   Genes: EP13_RS08955 and EP13_RS08370 and fadJ [EP13_RS06325] and fadB [EP13_RS02790]
   KEGG R04203

2. acetyl-CoA:propanoyl-CoA 2-C-acetyltransferase, EC 2.3.1.16, 2.3.1.9
   Acetyl-CoA + Propionyl-CoA <-> CoA + 2-Methylacetoacetyl-CoA  (cytosol)
   Genes: EP13_RS08125 or (fadI [EP13_RS06320] and EP13_RS08375 and fadA [EP13_RS02785])
   KEGG R00927

3. 2-methylpropanoyl-CoA:enzyme N6-(dihydrolipoyl)lysine S-(2-methylpropanoyl)transferase, EC 2.3.1.168
   Dihydrolipoamide + Isobutyryl-CoA <-> CoA + S-(2-Methylpropionyl)-dihydrolipoamide  (cytosol)
   Genes: EP13_RS09705
   KEGG R02662

4. rxn07431, EC 1.2.4.4
   Lipoamide + 2-Methyl-1-hydroxypropyl-TPP <-> TPP + S-(2-Methylpropionyl)-dihydrolipoamide  (cytosol)
   Genes: EP13_RS09700 and EP13_RS09695
   KEGG R07600

5. rxn07434, EC 1.2.4.4
   TPP + H+ + 3MOP -> CO2 + 2-Methyl-1-hydroxybutyl-TPP  (cytosol)
   Genes: EP13_RS09700 and EP13_RS09695
   KEGG R07603

6. rxn07435, EC 1.2.4.4
   Lipoamide + 2-Methyl-1-hydroxybutyl-TPP <-> TPP + S-(2-Methylbutanoyl)-dihydrolipoamide-E  (cytosol)
   Genes: EP13_RS09700 and EP13_RS09695
   KEGG R07604

7. rxn07433, EC 1.2.4.4
   Lipoamide + 3-Methyl-1-hydroxybutyl-TPP <-> TPP + S-(3-Methylbutanoyl)-dihydrolipoamide-E  (cytosol)
   Genes: EP13_RS09700 and EP13_RS09695
   KEGG R07602

8. rxn07430, EC 1.2.4.4
   TPP + H+ + 3-Methyl-2-oxobutanoate -> CO2 + 2-Methyl-1-hydroxypropyl-TPP  (cytosol)
   Genes: EP13_RS09700 and EP13_RS09695
   KEGG R07599

9. rxn07432, EC 1.2.4.4
   TPP + H+ + 4MOP <-> CO2 + 3-Methyl-1-hydroxybutyl-TPP  (cytosol)
   Genes: EP13_RS09700 and EP13_RS09695
   KEGG R07601

10. 3-methylbutanoyl-CoA:enzyme N6-(dihydrolipoyl)lysine S-(3-methylbutanoyl)transferase, EC 2.3.1.168
   Dihydrolipoamide + Isovaleryl-CoA <-> CoA + S-(3-Methylbutanoyl)-dihydrolipoamide-E  (cytosol)
   Genes: EP13_RS09705
   KEGG R04097

11. (S)-2-methylbutanoyl-CoA:enzyme N6-(dihydrolipoyl)lysine S-(2-methylbutanoyl)transferase, EC 2.3.1.168
   Dihydrolipoamide + 2-Methylbutyryl-CoA <-> CoA + S-(2-Methylbutanoyl)-dihydrolipoamide-E  (cytosol)
   Genes: EP13_RS09705
   KEGG R03174

12. (S)-3-Hydroxy-3-methylglutaryl-CoA hydro-lyase (trans-3-methylglutaconyl-CoA-forming), EC 4.2.1.18
   HMG-CoA <-> H2O + 3-Methylglutaconyl-CoA  (cytosol)
   Genes: EP13_RS08105
   KEGG R02085

13. 3-Methylcrotonoyl-CoA:carbon-dioxide ligase (ADP-forming), EC 6.4.1.4
   ATP + H2CO3 + Dimethylacryloyl-CoA <-> ADP + Phosphate + H+ + 3-Methylglutaconyl-CoA  (cytosol)
   Genes: EP13_RS08100 or EP13_RS08110
   KEGG R04138

14. L-Isoleucine:2-oxoglutarate aminotransferase, EC 2.6.1.42
   2-Oxoglutarate + L-Isoleucine <-> L-Glutamate + 3MOP  (cytosol)
   Genes: EP13_RS17670
   KEGG R02199

15. L-Valine:2-oxoglutarate aminotransferase, EC 2.6.1.42, 2.6.1.6
   2-Oxoglutarate + L-Valine <-> L-Glutamate + 3-Methyl-2-oxobutanoate  (cytosol)
   Genes: EP13_RS17670
   KEGG R01214

16. L-Leucine:2-oxoglutarate aminotransferase, EC 2.6.1.42, 2.6.1.6, 2.6.1.67
   2-Oxoglutarate + L-Leucine <-> L-Glutamate + 4MOP  (cytosol)
   Genes: EP13_RS17670
   KEGG R01090

17. L-leucine:NAD+ oxidoreductase(deaminating), EC 1.4.1.9
   H2O + NAD + L-Leucine <-> NADH + NH3 + H+ + 4MOP  (cytosol)
   Genes: EP13_RS05390
   KEGG R01088

18. L-Valine:NAD+ oxidoreductase(deaminating), EC 1.4.1.-, 1.4.1.23, 1.4.1.9
   H2O + NAD + L-Valine <-> NADH + NH3 + H+ + 3-Methyl-2-oxobutanoate  (cytosol)
   Genes: EP13_RS05390
   KEGG R01434

19. (S)-3-Hydroxyisobutyryl-CoA hydro-lyase, EC 4.2.1.17
   H2O + Methacrylyl-CoA <-> (S)-3-Hydroxyisobutyryl-CoA  (cytosol)
   Genes: EP13_RS10545 and EP13_RS06460 and EP13_RS08370 and EP13_RS11785 and fadB [EP13_RS02790] and fadJ [EP13_RS06325]
   KEGG R04224

20. (S)-3-Hydroxyisobutyryl-CoA hydrolase, EC 3.1.2.4
   H2O + (S)-3-Hydroxyisobutyryl-CoA -> CoA + H+ + 3-Hydroxyisobutyrate  (cytosol)
   Genes: EP13_RS09485
   KEGG R05064

21. (2S,3S)-3-Hydroxy-2-methylbutanoyl-CoA hydro-liase, EC 4.2.1.17
   2-methyl-3-hydroxy-butyryl-CoA <-> H2O + Tiglyl-CoA  (cytosol)
   Genes: EP13_RS06460 and EP13_RS10545 and EP13_RS08370 and EP13_RS11785 and fadB [EP13_RS02790] and fadJ [EP13_RS06325]
   KEGG R04204

22. Branched-chain acyl-CoA dehydrogenase, EC 1.3.99.12
   FADH2 + Tiglyl-CoA -> FAD + H+ + 2-Methylbutyryl-CoA  (cytosol)
   Genes: EP13_RS09480

23. 3-Methylbutanoyl-CoA:(acceptor) 2,3-oxidoreductase, EC 1.3.8.4, 1.3.99.10, 1.3.99.3
   FADH2 + Dimethylacryloyl-CoA -> FAD + H+ + Isovaleryl-CoA  (cytosol)
   Genes: EP13_RS08115
   KEGG R04095

24. L-Alanine:3-oxopropanoate aminotransferase, EC 2.6.1.18
   L-Alanine + 3-Oxo-2-methylpropanoate <-> Pyruvate + L-3-Amino-isobutyrate  (cytosol)
   Genes: EP13_RS00590
   KEGG R04187

Subsystem: Valine, leucine and isoleucine degradation